# Pyrimidine metabolism - Cellulomonas sp. JZ18
KEGG pathway cej00240
Organism: Cellulomonas sp. JZ18 (Prokaryotes > Bacteria > Actinomycetota > Cellulomonas)
Derived from the reference map by orthology, which does not show that the pathway is active here.
Only part of this genome's gene assignments is listed here.
Class: Metabolism > Nucleotide metabolism

Reactions:
  L-Glutamine => Carbamoyl phosphate. 2 ATP + L-Glutamine + HCO3- + H2O <=> 2 ADP + Orthophosphate + L-Glutamate + Carbamoyl phosphate (R00575, EC 6.3.5.5). Catalysed by carbamoyl-phosphate synthase small subunit: carA (GC089_09090).
  Orotidine 5'-phosphate => UMP. Orotidine 5'-phosphate <=> UMP + CO2 (R00965, EC 4.1.1.23). Catalysed by orotidine-5'-phosphate decarboxylase: pyrF (GC089_09080).
  UDP => dUDP. dUDP + Thioredoxin disulfide + H2O <=> Thioredoxin + UDP (R02018, EC 1.17.4.1). Catalysed by ribonucleoside-diphosphate reductase alpha chain: nrdE (GC089_16465); ribonucleoside-diphosphate reductase beta chain: nrdF (GC089_16460).
  Uracil => UMP. UMP + Diphosphate <=> Uracil + 5-Phospho-alpha-D-ribose 1-diphosphate (R00966, EC 2.4.2.9). Catalysed by pyrimidine operon attenuation protein / uracil phosphoribosyltransferase: pyrR (GC089_09110).
  UMP => Uridine. UMP + H2O <=> Uridine + Orthophosphate (R00963, EC 3.1.3.5). Catalysed by 5'-nucleotidase: GC089_00705; 5'-nucleotidase: GC089_02830; 5'/3'-nucleotidase: GC089_03355.
  dUMP => Deoxyuridine. dUMP + H2O <=> Deoxyuridine + Orthophosphate (R02102, EC 3.1.3.5). Catalysed by 5'-nucleotidase: GC089_00705; 5'-nucleotidase: GC089_02830; 5'/3'-nucleotidase: GC089_03355.
  Deoxyuridine => dUMP. ATP + Deoxyuridine <=> ADP + dUMP (R02099, EC 2.7.1.21). Catalysed by thymidine kinase: GC089_10110.
  Deoxyuridine <=> Uracil. Deoxyuridine + Orthophosphate <=> Uracil + 2-Deoxy-D-ribose 1-phosphate (R02484, EC 2.4.2.4). Catalysed by thymidine phosphorylase: GC089_13585.
  dTMP => Thymidine. dTMP + H2O <=> Thymidine + Orthophosphate (R01569, EC 3.1.3.5). Catalysed by 5'-nucleotidase: GC089_00705; 5'-nucleotidase: GC089_02830; 5'/3'-nucleotidase: GC089_03355.
  Thymidine => dTMP. ATP + Thymidine <=> ADP + dTMP (R01567, EC 2.7.1.21). Catalysed by thymidine kinase: GC089_10110.
  Thymidine <=> Thymine + 2-Deoxy-D-ribose 1-phosphate. Thymidine + Orthophosphate <=> Thymine + 2-Deoxy-D-ribose 1-phosphate (R01570, EC 2.4.2.4). Catalysed by thymidine phosphorylase: GC089_13585.
  CMP => Cytidine. CMP + H2O <=> Cytidine + Orthophosphate (R00511, EC 3.1.3.5). Catalysed by 5'-nucleotidase: GC089_00705; 5'-nucleotidase: GC089_02830; 5'/3'-nucleotidase: GC089_03355.
  CMP <=> CDP. ATP + CMP <=> ADP + CDP (R00512, EC 2.7.4.25). Catalysed by CMP/dCMP kinase: cmk (GC089_08410).
  CDP => dCDP. dCDP + Thioredoxin disulfide + H2O <=> Thioredoxin + CDP (R02024, EC 1.17.4.1). Catalysed by ribonucleoside-diphosphate reductase alpha chain: nrdE; ribonucleoside-diphosphate reductase beta chain: nrdF.
  dCTP => dCMP. dCTP + H2O <=> dCMP + Diphosphate (R01668, EC 3.6.1.12). Catalysed by dCTP diphosphatase: GC089_00590.
  dCMP => Deoxycytidine. dCMP + H2O <=> Deoxycytidine + Orthophosphate (R01664, EC 3.1.3.5). Catalysed by 5'-nucleotidase: GC089_00705; 5'-nucleotidase: GC089_02830; 5'/3'-nucleotidase: GC089_03355.
  dCMP <=> dCDP. ATP + dCMP <=> ADP + dCDP (R01665, EC 2.7.4.25). Catalysed by CMP/dCMP kinase: cmk.
  3'-UMP => Uridine. 3'-UMP + H2O <=> Uridine + Orthophosphate (R01877, EC 3.1.3.6). Catalysed by 5'/3'-nucleotidase: GC089_03355.
  3'-CMP => Cytidine. 3'-CMP + H2O <=> Cytidine + Orthophosphate (R02370, EC 3.1.3.6). Catalysed by 5'/3'-nucleotidase: GC089_03355.
